Lactobacillus reuteri strain 609d (Tjmoutinho/Lactobacillus): Ubiquinone and other terpenoid-quinone biosynthesis
Organism: Limosilactobacillus reuteri
13 reactions and 9 genes.
The model file names no subsystems; reactions are grouped by the subsystem or pathway that their identifiers have in BiGG, VMH, KEGG or MetaCyc, so a group may be only a fragment of its pathway.

1. L-Tyrosine:2-oxoglutarate aminotransferase (rxn00527_c), EC 2.6.1.1, 2.6.1.5, 2.6.1.57
   2-Oxoglutarate + L-Tyrosine <-> L-Glutamate + p-hydroxyphenylpyruvate  (cytosol)
   Genes: 1598_._319_._peg_._2030 or 1598_._319_._peg_._415

2. Chorismate hydroxymutase (rxn01258_c), EC 5.4.4.2, 5.4.99.6
   Chorismate <-> Isochorismate  (cytosol)
   Genes: 1598_._319_._peg_._1708 or 1598_._319_._peg_._1708 or 1598_._319_._peg_._1708

3. 2-succinyl-5-enolpyruvyl-6-hydroxy-3-cyclohexene-1-carboxylate synthase (rxn11702_c), EC 2.2.1.9
   2-Oxoglutarate + H+ + Isochorismate -> CO2 + 2-Succinyl-5-enolpyruvyl-6-hydroxy-3-cyclohexene-1-carboxylate  (cytosol)
   Genes: 1598_._319_._peg_._1709

4. 2-succinyl-6-hydroxy-2,4-cyclohexadiene-1-carboxylate synthase (rxn11703_c), EC 4.2.99.20
   2-Succinyl-5-enolpyruvyl-6-hydroxy-3-cyclohexene-1-carboxylate -> Pyruvate + SHCHC  (cytosol)
   Genes: 1598_._319_._peg_._1710

5. (1R,6R)-6-hydroxy-2-succinylcyclohexa-2,4-diene-1-carboxylate hydrolyase (2-succinylbenzoate-forming) (rxn02832_c), EC 4.2.1.113
   SHCHC -> H2O + Succinylbenzoate  (cytosol)
   Genes: 1598_._319_._peg_._164 or 1598_._319_._peg_._1714

6. O-Succinylbenzoate:CoA ligase (AMP-forming) (rxn02831_c), EC 6.2.1.26
   ATP + CoA + Succinylbenzoate -> PPi + AMP + H+ + Succinylbenzoyl-CoA  (cytosol)
   Genes: 1598_._319_._peg_._127

7. 4-(2-carboxyphenyl)-4-oxobutanoyl-CoA dehydratase (cyclizing) (rxn05024_c), EC 4.1.3.36
   H+ + Succinylbenzoyl-CoA -> H2O + 1,4-Dihydroxy-2-naphthoyl-CoA  (cytosol)
   Genes: 1598_._319_._peg_._128

8. rxn03397_c, EC 2.1.1.201
   S-Adenosyl-L-methionine + 2-Octaprenyl-6-methoxy-1,4-benzoquinone -> S-Adenosyl-homocysteine + H+ + 2-Octaprenyl-3-methyl-6-methoxy-1,4-benzoquinone  (cytosol)

9. 2-Octaprenyl-3-methyl-6-methoxy-1,4-benzoquinone ,NADPH2:oxygen oxidoreductase (rxn04139_c), EC 1.14.13.-
   NADPH + O2 + H+ + 2-Octaprenyl-3-methyl-6-methoxy-1,4-benzoquinone -> H2O + NADP + 2-Octaprenyl-3-methyl-5-hydroxy-6-methoxy-1,4-benzoquinone  (cytosol)

10. 3-demethylubiquinone-9 3-o-methyltransferase (rxn11946_c), EC 2.1.1.64
   S-Adenosyl-L-methionine + 2-Octaprenyl-3-methyl-5-hydroxy-6-methoxy-1,4-benzoquinone -> S-Adenosyl-homocysteine + H+ + Ubiquinone-8  (cytosol)

11. all-trans-octaprenyl-diphosphate:4-hydroxybenzoate 3-octaprenyltransferase (rxn03893_c), EC 2.5.1.-, 2.5.1.39
   4-Hydroxybenzoate + Farnesylfarnesylgeraniol -> PPi + H+ + 3-Octaprenyl-4-hydroxybenzoate  (cytosol)

12. 3-octaprenyl-4-hydroxybenzoate carboxy-lyase (rxn03393_c), EC 4.1.1.-
   H+ + 3-Octaprenyl-4-hydroxybenzoate -> CO2 + 2-Octaprenylphenol  (cytosol)

13. S-adenosyl-L-methionine:3-(all-trans-octaprenyl)benzene-1,2-diol 2-O-methyltransferase (rxn03395_c), EC 2.1.1.222
   S-Adenosyl-L-methionine + 2-Octaprenyl-6-hydroxyphenol -> S-Adenosyl-homocysteine + H+ + 2-Octaprenyl-6-methoxyphenol  (cytosol)